EMBL GEMs Rhizobium selenitireducens ATCC BAA 1503: Folate Metabolism
Organism: Rhizobium selenitireducens ATCC BAA 1503
15 reactions and 13 genes.
The model file names no subsystems; reactions are grouped by the subsystem or pathway that their identifiers have in BiGG, VMH, KEGG or MetaCyc, so a group may be only a fragment of its pathway.

1. Glycolaldehyde dehydrogenase (GCALDD), EC 1.2.1.21
   Glycolaldehyde + H2O + Nicotinamide adenine dinucleotide → Glycolate + 2 H+ + Nicotinamide adenine dinucleotide - reduced  (cytosol)
   Genes: WP_028739133.1 or WP_084638562.1

2. 2-amino-4-hydroxy-6-hydroxymethyldihydropteridine diphosphokinase (HPPK)
   ATP + 2 Amino 4 hydroxy 6 hydroxymethyl 7 8 dihydropteridine → AMP + H+ + 2 Amino 4 hydroxy 6 hydroxymethyl 7 8 dihydropteridine diphosphate  (cytosol)

3. Dihydropteroate synthase (FOLD3), EC 2.5.1.15
   4-Aminobenzoate + 2 Amino 4 hydroxy 6 hydroxymethyl 7 8 dihydropteridine diphosphate → Dihydropteroate + Diphosphate  (cytosol)
   Genes: WP_084638452.1

4. Methylenetetrahydrofolate dehydrogenase (NADP) (MTHFD), EC 1.5.1.5
   5,10-Methylenetetrahydrofolate + Nicotinamide adenine dinucleotide phosphate ⇌ 5,10-Methenyltetrahydrofolate + Nicotinamide adenine dinucleotide phosphate - reduced  (cytosol)
   Genes: WP_028738223.1 or WP_028739040.1

5. Methenyltetrahydrofolate cyclohydrolase (MTHFC), EC 3.5.4.9
   H2O + 5,10-Methenyltetrahydrofolate ⇌ 10-Formyltetrahydrofolate + H+  (cytosol)
   Genes: WP_028736278.1 or WP_028738223.1 or WP_028739040.1

6. Formyltetrahydrofolate deformylase (FTHFD), EC 3.5.1.10
   10-Formyltetrahydrofolate + H2O → Formate + H+ + 5,6,7,8-Tetrahydrofolate  (cytosol)
   Genes: WP_028738222.1

7. Formate-tetrahydrofolate ligase (FTHFLi), EC 6.3.4.3
   ATP + Formate + 5,6,7,8-Tetrahydrofolate → 10-Formyltetrahydrofolate + ADP + Phosphate  (cytosol)
   Genes: WP_028736278.1

8. Tetrahydrofolate aminomethyltransferase (THFAT), EC 2.1.2.10
   H2O + 5,10-Methenyltetrahydrofolate → 5-Formyltetrahydrofolate + H+  (cytosol)
   Genes: WP_028736039.1

9. Aminomethyltransferase (FOMETRi), EC 2.1.2.10
   5-Formyltetrahydrofolate + H+ → H2O + 5,10-Methenyltetrahydrofolate  (cytosol)
   Genes: WP_028738957.1 or WP_037172913.1

10. 5 formethyltetrahydrofolate cyclo ligase (FTHFCL), EC 6.3.3.2
   5-Formyltetrahydrofolate + ATP → ADP + 5,10-Methenyltetrahydrofolate + Phosphate  (cytosol)
   Genes: WP_037172913.1

11. 5,10-methylenetetrahydrofolate reductase (NADH) (MTHFR2), EC 1.5.1.20
   2 H+ + 5,10-Methylenetetrahydrofolate + Nicotinamide adenine dinucleotide - reduced → 5-Methyltetrahydrofolate + Nicotinamide adenine dinucleotide  (cytosol)
   Genes: WP_028735581.1

12. 5,10-methylenetetrahydrofolate reductase (NADH) (MTHFR2_1), EC 1.5.1.20
   H+ + 5,10-Methylenetetrahydrofolate + Nicotinamide adenine dinucleotide - reduced → 5-Methyltetrahydrofolate + Nicotinamide adenine dinucleotide  (cytosol)
   Genes: WP_028735581.1

13. 5 10 methylenetetrahydrofolatereductase  NADPH (MTHFR3), EC 1.5.1.20
   2 H+ + 5,10-Methylenetetrahydrofolate + Nicotinamide adenine dinucleotide phosphate - reduced → 5-Methyltetrahydrofolate + Nicotinamide adenine dinucleotide phosphate  (cytosol)
   Genes: WP_028735175.1

14. Dihydrofolate reductase (DHFOR2)
   7,8-Dihydrofolate + Nicotinamide adenine dinucleotide phosphate ⇌ Nicotinamide adenine dinucleotide phosphate - reduced + Folate  (cytosol)

15. Folate reductase (FOLR2), EC 1.5.1.3
   Nicotinamide adenine dinucleotide phosphate - reduced + Folate → 7,8-Dihydrofolate + Nicotinamide adenine dinucleotide phosphate  (cytosol)
   Genes: WP_028735510.1

Genes: WP_084638452.1, WP_028735510.1, WP_028738957.1, WP_037172913.1, WP_028738222.1, WP_028736278.1, WP_028739133.1, WP_084638562.1, WP_028738223.1, WP_028739040.1, WP_028735581.1, WP_028735175.1, WP_028736039.1